Pathway: D-Amino acid metabolism - Chlamydia psittaci 01DC12
KEGG pathway cpsd00470
Organism: Chlamydia psittaci 01DC12 (Prokaryotes > Bacteria > Chlamydiota > Chlamydia)
Derived from the reference map by orthology, which does not show that the pathway is active here.
Class: Metabolism > Metabolism of other amino acids

Reactions:
  D-Alanine => D-Alanyl-D-alanine. ATP + 2 D-Alanine <=> ADP + Orthophosphate + D-Alanyl-D-alanine (R01150, EC 6.3.2.4). Catalysed by D-alanine-D-alanine ligase: BN356_8471.
  D-Glutamate => UDP-N-acetylmuramoyl-L-alanyl-D-glutamate. ATP + UDP-N-acetylmuramoyl-L-alanine + D-Glutamate <=> ADP + Orthophosphate + UDP-N-acetylmuramoyl-L-alanyl-D-glutamate (R02783, EC 6.3.2.9). Catalysed by UDP-N-acetylmuramoylalanine--D-glutamate ligase: BN356_8511.
  LL-2,6-Diaminoheptanedioate <=> meso-2,6-Diaminoheptanedioate (R02735, EC 5.1.1.7). Catalysed by diaminopimelate epimerase: BN356_2341.
